Galactose metabolism in Enterococcus faecalis 7330082 2
Subsystem of AGORA2 Enterococcus faecalis 7330082 2, a genome-scale metabolic model of Enterococcus faecalis 7330082 2, version 2.01. It holds 10 reactions and 17 genes.

1. 6-phospho-beta-galactosidase (6PGALSZ), EC 3.2.1.85
   H2O + Lactose 6-phosphate ⇌ 6-Phospho-D-galactose + D-glucose  (cytosol)

2. 6-phospho-beta-galactosidase (6PGALSZ2i), EC 3.2.1.85
   H2O + Lactose 6-phosphate ⇌ 6-Phospho-D-galactose + beta D-glucose  (cytosol)
   Genes: Q9Q_RS08640

3. galactose-6-phosphate isomerase (GAL6PI), EC 5.3.1.26
   6-Phospho-D-galactose ⇌ D-Tagatose 6-phosphate  (cytosol)
   Genes: (Q9Q_RS07015 or Q9Q_RS08610) or (Q9Q_RS08615 or Q9Q_RS07010)

4. b-galactosidase (LACZ), EC 3.2.1.23
   H2O + Lactose → D-Galactose + D-glucose  (cytosol)
   Genes: Q9Q_RS06915

5. Galactokinase (GALK), EC 2.7.1.6
   ATP + D-Galactose → ADP + D-galactopyranose 1-phosphate + H+  (cytosol)
   Genes: Q9Q_RS03640

6. Galactose-1-Phosphate Uridylyltransferase (GALT), EC 2.7.7.10, 2.7.7.64
   D-galactopyranose 1-phosphate + H+ + UTP ⇌ Diphosphate + UDP-D-galactose(2-)  (cytosol)
   Genes: Q9Q_RS11610 or Q9Q_RS03650

7. UDPglucose 4-Epimerase (UDPG4E), EC 5.1.3.2
   UDPglucose ⇌ UDP-D-galactose(2-)  (cytosol)
   Genes: Q9Q_RS13880 or Q9Q_RS03645 or Q9Q_RS11605 or Q9Q_RS09050

8. UDPglucose-Hexose-1-Phosphate Uridylyltransferase (UGLT), EC 2.7.7.12
   D-galactopyranose 1-phosphate + UDPglucose ⇌ D-Glucose 1-phosphate + UDP-D-galactose(2-)  (cytosol)

9. UTP-Glucose-1-Phosphate Uridylyltransferase (GALU), EC 2.7.7.9
   D-Glucose 1-phosphate + H+ + UTP ⇌ Diphosphate + UDPglucose  (cytosol)
   Genes: Q9Q_RS06635

10. Tagatose-bisphosphate aldolase (TGBPA), EC 4.1.2.40
   D-Tagatose 1,6-biphosphate ⇌ Dihydroxyacetone phosphate + Glyceraldehyde 3-phosphate  (cytosol)
   Genes: Q9Q_RS06925 or Q9Q_RS08625 or Q9Q_RS09320

Genes: Q9Q_RS08640, Q9Q_RS07015, Q9Q_RS08610, Q9Q_RS08615, Q9Q_RS07010, Q9Q_RS03640, Q9Q_RS11610, Q9Q_RS03650, Q9Q_RS06635, Q9Q_RS06915, Q9Q_RS06925, Q9Q_RS08625, Q9Q_RS09320, Q9Q_RS13880, Q9Q_RS03645, Q9Q_RS11605, Q9Q_RS09050